2,4-dinitrotoluene degradation in an organism or community that the file does not name
Subsystem of GCA_002959915.1 (dienerlab/2026_strain_course), a genome-scale metabolic model of an organism or community that the file does not name. It holds 3 reactions and 1 gene.

- NAD + CoA + 3-Oxo-2-methylpropanoate -> CO2 + NADH + Propionyl-CoA in the cytosol. 2-Methyl-3-oxopropanoate:NAD+ oxidoreductase (CoA-propanoylating) (EC 1.2.1.27), encoded by PPDE01000006_1_64.
- H2O + NAD + CoA + 3-Oxo-2-methylpropanoate -> H+ + NADH + H2CO3 + Propionyl-CoA in the cytosol. 3-Oxopropanoate:NAD+ oxidoreductase (decarboxylating, CoA-acetylating) (EC 1.2.1.27), encoded by PPDE01000006_1_64.
- NAD + CoA + (2S)-2-methyl-3-oxopropanoate -> CO2 + NADH + Propionyl-CoA in the cytosol. (S)-Methylmalonate semialdehyde:NAD+ oxidoreductase (CoA-propanoylating) (EC 1.2.1.27), encoded by PPDE01000006_1_64.